AGORA2 Escherichia coli Nissle 1917: Methionine and cysteine metabolism
Organism: Escherichia coli Nissle 1917
30 reactions and 43 genes.

1. homoserine O-succinyltransferase (HSST), EC 2.3.1.46
   L-homoserine + Succinyl-CoA => CoA + O-Succinyl-L-homoserine  (cytosol)
   Genes: 316435.3.2474.peg

2. O-succinylhomoserine lyase reversible (SHSL1r), EC 4.2.99.9
   L-cysteine + O-Succinyl-L-homoserine <=> L-cystathionine + H+ + Succinate  (cytosol)
   Genes: ECOLIN_RS22725 or WP_000197205.1

3. cystathionine b-lyase (CYSTL), EC 4.4.1.8
   L-cystathionine + H2O => L-homocysteine + Ammonium + Pyruvate  (cytosol)
   Genes: 316435.3.1784_18.peg

4. Adenosylhomocysteinase (AHC), EC 3.3.1.1
   S-Adenosyl-L-homocysteine + H2O <=> Adenosine + L-homocysteine  (cytosol)
   Genes: ECOLIN_RS22060 or WP_001007140.1 or WP_000891621.1

5. Cystathionine Beta-Synthase (CYSTS), EC 4.2.1.22
   L-homocysteine + L-serine => L-cystathionine + H2O  (cytosol)
   Genes: 316435.3.4692_5.peg

6. Methionine Synthase (METS), EC 2.1.1.13
   5-Methyltetrahydrofolate + L-homocysteine => H+ + L-methionine + 5,6,7,8-Tetrahydrofolate  (cytosol)
   Genes: 316435.3.2468.peg

7. Methionine Adenosyltransferase (METAT), EC 2.5.1.6
   ATP + H2O + L-methionine => S-Adenosyl-L-methionine + phosphate + Diphosphate  (cytosol)
   Genes: ECOLIN_RS29035 or ECOLIN_RS16370

8. Methyltransferase (5MTHCYST), EC 2.1.1.-
   5 Methyltetrahydropteroyltri L glutamate + S-Adenosyl-L-homocysteine + H+ <=> S-Adenosyl-L-methionine + Tetrahydropteroyltri L glutamate  (cytosol)
   Genes: WP_000153937.1 or ECOLIN_RS21980

9. S-adenosyl-L-methionine:(S)-coclaurine-N-methyltransferase (AMETCMT)
   S-Adenosyl-L-methionine + (S)-Coclaurine <=> S-Adenosyl-L-homocysteine + H+ + (S)-N-Methylcoclaurine  (cytosol)
   Genes: WP_001286540.1 or ECOLIN_RS08675

10. S-adenosylhomocysteine nucleosidase reversible (AHCYSNS_r), EC 3.2.2.9
   S-Adenosyl-L-homocysteine + H2O <=> Adenine + S-Ribosyl-L-homocysteine  (cytosol)
   Genes: ECOLIN_RS00885 and ECOLIN_RS00885

11. S-ribosylhomocysteine cleavage enzyme (RHCCE), EC 4.4.1.21
   S-Ribosyl-L-homocysteine => 4,5-dihydroxy-2,3-pentanedione + L-homocysteine  (cytosol)
   Genes: ECOLIN_RS14985 or WP_001130208.1

12. 5 methyltetrahydropteroyltriglutamate homocysteine S methyltransferase (MTHPTGHM), EC 2.1.1.14
   5 Methyltetrahydropteroyltri L glutamate + L-homocysteine => L-methionine + Tetrahydropteroyltri L glutamate  (cytosol)
   Genes: 316435.3.88_18.peg

13. methionine g lyase (METGL), EC 4.4.1.11
   H2O + L-methionine => 2-Oxobutanoate + Methanethiol + Ammonium  (cytosol)
   Genes: ECOLIN_RS10930

14. O-succinylhomoserine lyase (elimination), reversible (SHSL4r), EC 4.2.99.9
   H2O + O-Succinyl-L-homoserine <=> 2-Oxobutanoate + H+ + Ammonium + Succinate  (cytosol)
   Genes: ECOLIN_RS22725 or WP_000197205.1

15. L-methionine methanethiol-lyase (METML)
   L-methionine <=> 2-Aminobut-2-enoate + Methanethiol  (cytosol)
   Genes: ECOLIN_RS10930

16. L-methionine-S-oxide reductase, reversible (METSOXR1r), EC 1.8.4.13, 1.8.4.14
   L-Methionine Sulfoxide + Reduced thioredoxin <=> H2O + L-methionine + Oxidized thioredoxin  (cytosol)
   Genes: ECOLIN_RS24500

17. cysteine synthase (Thiosulfate) (CYSS3r), EC 2.5.1.47
   O-Acetyl-L-serine + Reduced thioredoxin + thiosulfate(2-) <=> Acetate + L-cysteine + H+ + Sulfite + Oxidized thioredoxin  (cytosol)
   Genes: ECOLIN_RS13870

18. Cysteine Desulfhydrase (CYSDS), EC 4.4.1.1
   L-cysteine + H2O => Hydrogen sulfide + Ammonium + Pyruvate  (cytosol)
   Genes: ECOLIN_RS17315 or WP_001314161.1

19. cysteine synthase (CYSS), EC 2.5.1.47
   O-Acetyl-L-serine + Hydrogen sulfide => Acetate + L-cysteine + H+  (cytosol)
   Genes: 316435.3.4692_5.peg

20. Cysteine Transaminase (CYSTA), EC 2.6.1.1, 2.6.1.3
   2-Oxoglutarate + L-cysteine <=> L-glutamate + 3-mercaptopyruvate  (cytosol)
   Genes: WP_000612049.1

21. 2-keto-4-methylthiobutyrate transamination (UNK3), EC 2.6.1.5, 2.6.1.57
   2-keto-4-methylthiobutyrate + L-glutamate => 2-Oxoglutarate + L-methionine  (cytosol)
   Genes: ECOLIN_RS03295

22. 3-Mercaptopyruvate:Cyanide Sulfurtransferase (HMR_6515), EC 2.8.1.2
   3-mercaptopyruvate + Sulfite => Pyruvate + thiosulfate(2-)  (cytosol)
   Genes: ECOLIN_RS04130 or WP_000951218.1

23. 3-sulfolactate bisulfite-lyase (SLBSL)
   3-Sulfolactate <=> H+ + Pyruvate + Sulfite  (cytosol)
   Genes: WP_001237802.1 or ECOLIN_RS09205

24. 3-Mercaptolactate:NAD+ Oxidoreductase (MCLOR), EC 1.1.1.27
   3-Mercaptolactate + NAD+ <=> H+ + 3-mercaptopyruvate + NADH  (cytosol)
   Genes: ECOLIN_RS20580

25. 3-Mercaptopyruvate Sulfurtransferase (MCPST), EC 2.8.1.2
   hydrogen cyanide + 3-mercaptopyruvate => H+ + Pyruvate + thiocyanate  (cytosol)
   Genes: ECOLIN_RS04130 or WP_000951218.1

26. O-Acetyl-L-homoserine succinate-lyase (adding cysteine) (METB1), EC 2.5.1.48
   O-Acetyl-L-homoserine + L-cysteine => Acetate + L-cystathionine + H+  (cytosol)
   Genes: 316435.3.1440.peg

27. S-adenosyl-L-methionine:S-adenosyl-L-methionine 3-amino-3-carboxypropyltransferase (AMTH3A3CPT)
   3 S-Adenosyl-L-methionine <=> 3 5-Methylthioadenosine + 4 H+ + Nicotianamine  (cytosol)
   Genes: ECOLIN_RS13870

28. RE3009C
   Phosphoadenosine phosphosulfate + Reduced thioredoxin => 2 H+ + adenosine 3,5-bismonophosphate(4-) + Sulfite + Oxidized thioredoxin  (cytosol)
   Genes: (unknown gene and ECOLIN_RS15400) or (WP_000526507.1 or WP_000213028.1 or WP_000534660.1)

29. Serine acetyltransferase (EC 2.3.1.30) (SERATi)
   Acetyl-CoA + L-serine => O-Acetyl-L-serine + CoA  (cytosol)
   Genes: 316435.3.2199_1.peg or 316435.3.2576_4.peg

30. L-Serine Ammonia-Lyase Ec:4.3.1.17 (r0060)
   L-serine => Ammonium + Pyruvate  (cytosol)
   Genes: WP_000624295.1 or WP_000622140.1 or ((ECOLIN_RS15595 or ECOLIN_RS10090 or ECOLIN_RS17915) and (ECOLIN_RS15595 or ECOLIN_RS10090 or ECOLIN_RS17915))